Pentose phosphate pathway in Mycoplasmoides genitalium
Subsystem of Mycoplasma_genitalium_G-37_SEED_model (yw595/SEED), a genome-scale metabolic model of Mycoplasmoides genitalium. It holds 6 reactions and 5 genes.
The model file names no subsystems; reactions are grouped by the subsystem or pathway that their identifiers have in BiGG, VMH, KEGG or MetaCyc, so a group may be only a fragment of its pathway.

reaction | equation | compartment | EC | gene rule | PMID
2-Deoxy-D-ribose-5-phosphate acetaldehyde-lyase | deoxyribose-5-phosphate <-> Acetaldehyde + Glyceraldehyde3-phosphate | cytosol | 4.1.2.4 | peg.50 | -
Sedoheptulose-7-phosphate:D-glyceraldehyde-3-phosphate | Glyceraldehyde3-phosphate + Sedoheptulose7-phosphate <-> ribose-5-phosphate + D-Xylulose5-phosphate | cytosol | 2.2.1.1 | peg.68 | -
ATP:D-ribose-5-phosphate pyrophosphotransferase | ATP + ribose-5-phosphate <-> AMP + PRPP | cytosol | 2.7.6.1 | peg.60 | -
ATP:D-ribose 5-phosphotransferase | ATP + D-Ribose <-> ADP + ribose-5-phosphate | cytosol | 2.7.1.15 | unknown gene | -
D-Ribose-5-phosphate ketol-isomerase | ribose-5-phosphate <-> D-Ribulose5-phosphate | cytosol | 5.3.1.6 | peg.412 | -
D-Ribulose-5-phosphate 3-epimerase | D-Ribulose5-phosphate <-> D-Xylulose5-phosphate | cytosol | 5.1.3.1 | peg.114 | -